Pathway: Metabolic pathways - Wolbachia endosymbiont of Aedes aegypti (part 2 of 3)
KEGG pathway weg01100
Organism: Wolbachia endosymbiont of Aedes aegypti (Prokaryotes > Bacteria > Alphaproteobacteria > Wolbachia)
Projected from a reference pathway through KEGG orthologs, so not all of it need apply to this organism.

Lysine biosynthesis, succinyl-DAP pathway, aspartate => lysine (module M00016, partly present)
6) N-Succinyl-2-L-amino-6-oxoheptanedioate <=> N-Succinyl-LL-2,6-diaminoheptanedioate. N-Succinyl-LL-2,6-diaminoheptanedioate + 2-Oxoglutarate <=> N-Succinyl-2-L-amino-6-oxoheptanedioate + L-Glutamate (R04475, EC 2.6.1.17). Catalysed by acetylornithine/N-succinyldiaminopimelate aminotransferase: L0Z57_02775, L0Z57_06370.
7) N-Succinyl-LL-2,6-diaminoheptanedioate <=> LL-2,6-Diaminoheptanedioate. N-Succinyl-LL-2,6-diaminoheptanedioate + H2O <=> Succinate + LL-2,6-Diaminoheptanedioate (R02734, EC 3.5.1.18). Catalysed by succinyl-diaminopimelate desuccinylase: dapE (L0Z57_03915).
8) LL-2,6-Diaminoheptanedioate <=> meso-2,6-Diaminoheptanedioate (R02735, EC 5.1.1.7). Catalysed by diaminopimelate epimerase: dapF (L0Z57_05995).
9) meso-2,6-Diaminoheptanedioate <=> L-Lysine. Reaction R00451. No gene is listed for this step.

Riboflavin biosynthesis, plants and bacteria, GTP => riboflavin/FMN/FAD (module M00125, partly present)
1) GTP <=> 2,5-Diamino-6-(5-phospho-D-ribosylamino)pyrimidin-4(3H)-one. GTP + 4 H2O <=> Formate + 2,5-Diamino-6-(5-phospho-D-ribosylamino)pyrimidin-4(3H)-one + 2 Orthophosphate (R00425, EC 3.5.4.25). Catalysed by GTP cyclohydrolase II: L0Z57_00020.
2) 2,5-Diamino-6-(5-phospho-D-ribosylamino)pyrimidin-4(3H)-one <=> 5-Amino-6-(5'-phosphoribosylamino)uracil. 2,5-Diamino-6-(5-phospho-D-ribosylamino)pyrimidin-4(3H)-one + H2O <=> 5-Amino-6-(5'-phosphoribosylamino)uracil + Ammonia (R03459, EC 3.5.4.26). Catalysed by diaminohydroxyphosphoribosylaminopyrimidine deaminase / 5-amino-6-(5-phosphoribosylamino)uracil reductase: ribD (L0Z57_03530).
3) 5-Amino-6-(5'-phosphoribosylamino)uracil <=> 5-Amino-6-(5'-phospho-D-ribitylamino)uracil. 5-Amino-6-(5'-phospho-D-ribitylamino)uracil + NADP+ <=> 5-Amino-6-(5'-phosphoribosylamino)uracil + NADPH + H+ (R03458, EC 1.1.1.193). Catalysed by diaminohydroxyphosphoribosylaminopyrimidine deaminase / 5-amino-6-(5-phosphoribosylamino)uracil reductase: ribD.
4) 5-Amino-6-(5'-phospho-D-ribitylamino)uracil <=> 5-Amino-6-(1-D-ribitylamino)uracil. Reaction R07280. No gene is listed for this step.
5) New starting compound: D-Ribulose 5-phosphate <=> L-3,4-Dihydroxybutan-2-one 4-phosphate. D-Ribulose 5-phosphate <=> L-3,4-Dihydroxybutan-2-one 4-phosphate + Formate (R07281, EC 4.1.99.12). Catalysed by 3,4-dihydroxy 2-butanone 4-phosphate synthase: ribB (L0Z57_03235).
6) 5-Amino-6-(1-D-ribitylamino)uracil + L-3,4-Dihydroxybutan-2-one 4-phosphate <=> 6,7-Dimethyl-8-(D-ribityl)lumazine. 5-Amino-6-(1-D-ribitylamino)uracil + L-3,4-Dihydroxybutan-2-one 4-phosphate <=> 6,7-Dimethyl-8-(D-ribityl)lumazine + 2 H2O + Orthophosphate (R04457, EC 2.5.1.78). Catalysed by 6,7-dimethyl-8-ribityllumazine synthase: L0Z57_01175.
7) 6,7-Dimethyl-8-(D-ribityl)lumazine <=> Riboflavin. 2 6,7-Dimethyl-8-(D-ribityl)lumazine <=> Riboflavin + 5-Amino-6-(1-D-ribitylamino)uracil (R00066, EC 2.5.1.9). Catalysed by riboflavin synthase: L0Z57_00635.
8) Riboflavin <=> FMN. ATP + Riboflavin <=> ADP + FMN (R00549, EC 2.7.1.26). Catalysed by riboflavin kinase / FMN adenylyltransferase: ribF (L0Z57_03775).
9) FMN <=> FAD. ATP + FMN <=> Diphosphate + FAD (R00161, EC 2.7.7.2). Catalysed by riboflavin kinase / FMN adenylyltransferase: ribF.

Heme biosynthesis, plants and bacteria, glutamate => heme (module M00121, partly present)
1) L-Glutamate <=> L-Glutamyl-tRNA(Glu). tRNA(Glu) + L-Glutamate + ATP <=> L-Glutamyl-tRNA(Glu) + Diphosphate + AMP (R05578, EC 6.1.1.17). Catalysed by glutamyl-tRNA synthetase: gltX (L0Z57_02165), gltX (L0Z57_03865).
2) L-Glutamyl-tRNA(Glu) <=> (S)-4-Amino-5-oxopentanoate. Reaction R04109. No gene is listed for this step.
3) (S)-4-Amino-5-oxopentanoate <=> 5-Aminolevulinate. Reaction R02272. No gene is listed for this step.
4) 5-Aminolevulinate <=> Porphobilinogen. 2 5-Aminolevulinate <=> Porphobilinogen + 2 H2O (R00036, EC 4.2.1.24). Catalysed by porphobilinogen synthase: hemB (L0Z57_00775).
5) Porphobilinogen <=> Hydroxymethylbilane. 4 Porphobilinogen + H2O <=> Hydroxymethylbilane + 4 Ammonia (R00084, EC 2.5.1.61). Catalysed by hydroxymethylbilane synthase: hemC (L0Z57_02690).
6) Hydroxymethylbilane <=> Uroporphyrinogen III. Hydroxymethylbilane <=> Uroporphyrinogen III + H2O (R03165, EC 4.2.1.75). Catalysed by uroporphyrinogen-III synthase: L0Z57_04965.
7) Uroporphyrinogen III <=> Coproporphyrinogen III. Uroporphyrinogen III <=> Coproporphyrinogen III + 4 CO2 (R03197, EC 4.1.1.37). Catalysed by uroporphyrinogen decarboxylase: hemE (L0Z57_05125).
8) Coproporphyrinogen III <=> Protoporphyrinogen IX. Coproporphyrinogen III + Oxygen <=> Protoporphyrinogen IX + 2 CO2 + 2 H2O (R03220, EC 1.3.3.3). Catalysed by coproporphyrinogen III oxidase: hemF (L0Z57_06035).
9) Protoporphyrinogen IX <=> Protoporphyrin. Protoporphyrinogen IX + 3 Acceptor <=> Protoporphyrin + 3 Reduced acceptor (R12605, EC 1.3.99.-). Catalysed by protoporphyrinogen IX oxidase: hemJ (L0Z57_02080).
10) Protoporphyrin <=> Heme. Protoporphyrin + Fe2+ <=> Heme + 2 H+ (R00310, EC 4.98.1.1). Catalysed by protoporphyrin/coproporphyrin ferrochelatase: hemH (L0Z57_05875).

Pimeloyl-ACP biosynthesis, BioC-BioH pathway, malonyl-ACP => pimeloyl-ACP (module M00572, partly present)
1) Malonyl-[acyl-carrier protein] <=> Malonyl-[acp] methyl ester. Reaction R09543. No gene is listed for this step.
2) Malonyl-[acp] methyl ester <=> 3-Ketoglutaryl-[acp] methyl ester. Malonyl-[acp] methyl ester + Malonyl-[acyl-carrier protein] <=> 3-Ketoglutaryl-[acp] methyl ester + CO2 + Acyl-carrier protein (R10115, EC 2.3.1.179). Catalysed by 3-oxoacyl-[acyl-carrier-protein] synthase II: fabF.
3) 3-Ketoglutaryl-[acp] methyl ester <=> 3-Hydroxyglutaryl-[acp] methyl ester. 3-Ketoglutaryl-[acp] methyl ester + NADPH + H+ <=> 3-Hydroxyglutaryl-[acp] methyl ester + NADP+ (R10116, EC 1.1.1.100). Catalysed by 3-oxoacyl-[acyl-carrier protein] reductase: fabG.
4) 3-Hydroxyglutaryl-[acp] methyl ester <=> Enoylglutaryl-[acp] methyl ester. 3-Hydroxyglutaryl-[acp] methyl ester <=> Enoylglutaryl-[acp] methyl ester + H2O (R10117, EC 4.2.1.59). Catalysed by 3-hydroxyacyl-[acyl-carrier-protein] dehydratase: fabZ.
5) Enoylglutaryl-[acp] methyl ester <=> Glutaryl-[acp] methyl ester. Enoylglutaryl-[acp] methyl ester + NADPH + H+ <=> Glutaryl-[acp] methyl ester + NADP+ (R10118, EC 1.3.1.10). Catalysed by enoyl-[acyl-carrier protein] reductase I: L0Z57_00405.
6) Glutaryl-[acp] methyl ester <=> 3-Ketopimeloyl-[acp] methyl ester. Glutaryl-[acp] methyl ester + Malonyl-[acyl-carrier protein] <=> 3-Ketopimeloyl-[acp] methyl ester + CO2 + Acyl-carrier protein (R10119, EC 2.3.1.179). Catalysed by 3-oxoacyl-[acyl-carrier-protein] synthase II: fabF.
7) 3-Ketopimeloyl-[acp] methyl ester <=> 3-Hydroxypimeloyl-[acp] methyl ester. 3-Ketopimeloyl-[acp] methyl ester + NADPH + H+ <=> 3-Hydroxypimeloyl-[acp] methyl ester + NADP+ (R10120, EC 1.1.1.100). Catalysed by 3-oxoacyl-[acyl-carrier protein] reductase: fabG.
8) 3-Hydroxypimeloyl-[acp] methyl ester <=> Enoylpimeloyl-[acp] methyl ester. 3-Hydroxypimeloyl-[acp] methyl ester <=> Enoylpimeloyl-[acp] methyl ester + H2O (R10121, EC 4.2.1.59). Catalysed by 3-hydroxyacyl-[acyl-carrier-protein] dehydratase: fabZ.
9) Enoylpimeloyl-[acp] methyl ester <=> Pimeloyl-[acyl-carrier protein] methyl ester. Enoylpimeloyl-[acp] methyl ester + NADPH + H+ <=> Pimeloyl-[acyl-carrier protein] methyl ester + NADP+ (R10122, EC 1.3.1.10). Catalysed by enoyl-[acyl-carrier protein] reductase I: L0Z57_00405.
10) Pimeloyl-[acyl-carrier protein] methyl ester <=> Pimeloyl-[acyl-carrier protein]. Reaction R09725. No gene is listed for this step.

Tetrahydrofolate biosynthesis, mediated by ribA and trpF, GTP => THF (module M00840, partly present)
1) GTP <=> 2,5-Diamino-6-(5-phospho-D-ribosylamino)pyrimidin-4(3H)-one. Reaction R00425 (L0Z57_00020), as in step 1 of module M00125.
2) 2,5-Diamino-6-(5-phospho-D-ribosylamino)pyrimidin-4(3H)-one <=> Dihydroneopterin phosphate. Reaction R11072. No gene is listed for this step.
3) Dihydroneopterin phosphate <=> 7,8-Dihydroneopterin. Reaction R04621. No gene is listed for this step.
4) 7,8-Dihydroneopterin <=> 6-(Hydroxymethyl)-7,8-dihydropterin. 7,8-Dihydroneopterin <=> Glycolaldehyde + 6-(Hydroxymethyl)-7,8-dihydropterin (R03504, EC 4.1.2.25). Catalysed by 7,8-dihydroneopterin aldolase/epimerase/oxygenase: L0Z57_04375.
5) 6-(Hydroxymethyl)-7,8-dihydropterin <=> 6-Hydroxymethyl-7,8-dihydropterin diphosphate. ATP + 6-(Hydroxymethyl)-7,8-dihydropterin <=> AMP + 6-Hydroxymethyl-7,8-dihydropterin diphosphate (R03503, EC 2.7.6.3). Catalysed by 2-amino-4-hydroxy-6-hydroxymethyldihydropteridine diphosphokinase / dihydropteroate synthase: folK (L0Z57_04380), folP (L0Z57_04385).
6) From the product of step 4: 6-(Hydroxymethyl)-7,8-dihydropterin <=> Dihydropteroate. 6-(Hydroxymethyl)-7,8-dihydropterin + 4-Aminobenzoate <=> Dihydropteroate + H2O (R03066, EC 2.5.1.15). Catalysed by 2-amino-4-hydroxy-6-hydroxymethyldihydropteridine diphosphokinase / dihydropteroate synthase: folK, folP.
7) From the product of step 5: 6-Hydroxymethyl-7,8-dihydropterin diphosphate <=> Dihydropteroate. 6-Hydroxymethyl-7,8-dihydropterin diphosphate + 4-Aminobenzoate <=> Diphosphate + Dihydropteroate (R03067, EC 2.5.1.15). Catalysed by 2-amino-4-hydroxy-6-hydroxymethyldihydropteridine diphosphokinase / dihydropteroate synthase: folK, folP.
8) Dihydropteroate <=> Dihydrofolate. ATP + Dihydropteroate + L-Glutamate <=> ADP + Orthophosphate + Dihydrofolate (R02237, EC 6.3.2.12, 6.3.2.17). Catalysed by dihydrofolate synthase / folylpolyglutamate synthase: L0Z57_05235.
9) Dihydrofolate <=> Tetrahydrofolate. Tetrahydrofolate + NAD+ <=> Dihydrofolate + NADH + H+ (R00936, EC 1.5.1.3). Catalysed by dihydrofolate reductase: L0Z57_04390. Alternatively: Tetrahydrofolate + NADP+ <=> Dihydrofolate + NADPH + H+ (R00939, EC 1.5.1.3). Catalysed by dihydrofolate reductase: L0Z57_04390.

Gluconeogenesis, oxaloacetate => fructose-6P (module M00003, partly present)
1) Oxaloacetate <=> Phosphoenolpyruvate. Reaction R00431 or R00726 or R00341. No gene is listed for this step.
2) Phosphoenolpyruvate <=> 2-Phospho-D-glycerate. 2-Phospho-D-glycerate <=> Phosphoenolpyruvate + H2O (R00658, EC 4.2.1.11). Catalysed by enolase 1/2/3: eno (L0Z57_02445).
3) 2-Phospho-D-glycerate <=> 3-Phospho-D-glycerate (R01518, EC 5.4.2.12). Catalysed by 2,3-bisphosphoglycerate-independent phosphoglycerate mutase: gpmI (L0Z57_04290).
4) 3-Phospho-D-glycerate <=> 3-Phospho-D-glyceroyl phosphate. Reaction R01512 (L0Z57_05790), as in step 2 of module M00165.
5) 3-Phospho-D-glyceroyl phosphate <=> D-Glyceraldehyde 3-phosphate. Reaction R01061 (L0Z57_02235), as in step 3 of module M00165.
6) D-Glyceraldehyde 3-phosphate <=> Glycerone phosphate. Reaction R01015 (L0Z57_00450), as in step 4 of module M00165.
7) Glycerone phosphate + D-Glyceraldehyde 3-phosphate <=> D-Fructose 1,6-bisphosphate. Reaction R01068 (L0Z57_06150), as in step 5 of module M00165.
8) D-Fructose 1,6-bisphosphate <=> D-Fructose 6-phosphate. Reaction R00762 (glpX), as in step 6 of module M00165.

Ubiquinone biosynthesis, prokaryotes, chorismate (+ polyprenyl-PP) => ubiquinol (module M00117, partly present)
1) Chorismate <=> 4-Hydroxybenzoate. Reaction R01302. No gene is listed for this step.
2) 4-Hydroxybenzoate + all-trans-Polyprenyl diphosphate <=> 4-Hydroxy-3-polyprenylbenzoate. all-trans-Polyprenyl diphosphate + 4-Hydroxybenzoate <=> 4-Hydroxy-3-polyprenylbenzoate + Diphosphate (R05000, EC 2.5.1.39). Catalysed by 4-hydroxybenzoate polyprenyltransferase: ubiA (L0Z57_06525).
3) 4-Hydroxy-3-polyprenylbenzoate <=> 2-Polyprenylphenol. 2-Polyprenylphenol + CO2 <=> 4-Hydroxy-3-polyprenylbenzoate (R04985, EC 4.1.1.98). Catalysed by 4-hydroxy-3-polyprenylbenzoate decarboxylase: L0Z57_06520; flavin prenyltransferase: L0Z57_02760.
4) 2-Polyprenylphenol <=> 2-Polyprenyl-6-hydroxyphenol. Reaction R08768. No gene is listed for this step.
5) 2-Polyprenyl-6-hydroxyphenol <=> 2-Polyprenyl-6-methoxyphenol. 2-Polyprenyl-6-hydroxyphenol + S-Adenosyl-L-methionine <=> 2-Polyprenyl-6-methoxyphenol + S-Adenosyl-L-homocysteine (R08769, EC 2.1.1.222). Catalysed by 2-polyprenyl-6-hydroxyphenyl methylase / 3-demethylubiquinone-9 3-methyltransferase: L0Z57_01755.
6) 2-Polyprenyl-6-methoxyphenol <=> 2-Methoxy-6-all-trans-polyprenyl-1,4-benzoquinol. 2-Polyprenyl-6-methoxyphenol + Oxygen <=> 2-Methoxy-6-all-trans-polyprenyl-1,4-benzoquinol + H2O (R12658, EC 1.14.13.-). Catalysed by 2-octaprenyl-6-methoxyphenol hydroxylase: ubiH (L0Z57_00860).
7) 2-Methoxy-6-all-trans-polyprenyl-1,4-benzoquinol <=> 5-Methoxy-2-methyl-3-(all-trans-polyprenyl)benzene-1,4-diol. S-Adenosyl-L-methionine + 2-Methoxy-6-all-trans-polyprenyl-1,4-benzoquinol <=> S-Adenosyl-L-homocysteine + 5-Methoxy-2-methyl-3-(all-trans-polyprenyl)benzene-1,4-diol (R09737, EC 2.1.1.201). Catalysed by demethylmenaquinone methyltransferase / 2-methoxy-6-polyprenyl-1,4-benzoquinol methylase: ubiE (L0Z57_01975).
8) 5-Methoxy-2-methyl-3-(all-trans-polyprenyl)benzene-1,4-diol <=> 3-Demethylubiquinol. 5-Methoxy-2-methyl-3-(all-trans-polyprenyl)benzene-1,4-diol + Reduced acceptor + Oxygen <=> 3-Demethylubiquinol + Acceptor + H2O (R12067, EC 1.14.99.60). Catalysed by 3-demethoxyubiquinol 3-hydroxylase: L0Z57_05455.
9) 3-Demethylubiquinol <=> Ubiquinol. S-Adenosyl-L-methionine + 3-Demethylubiquinol <=> S-Adenosyl-L-homocysteine + Ubiquinol (R12657, EC 2.1.1.64). Catalysed by 2-polyprenyl-6-hydroxyphenyl methylase / 3-demethylubiquinone-9 3-methyltransferase: L0Z57_01755.

C5 isoprenoid biosynthesis, non-mevalonate pathway (module M00096, partly present)
1) D-Glyceraldehyde 3-phosphate + Pyruvate <=> 1-Deoxy-D-xylulose 5-phosphate. Reaction R05636. No gene is listed for this step.
2) 1-Deoxy-D-xylulose 5-phosphate <=> 2-C-Methyl-D-erythritol 4-phosphate. 2-C-Methyl-D-erythritol 4-phosphate + NADP+ <=> 1-Deoxy-D-xylulose 5-phosphate + NADPH + H+ (R05688, EC 1.1.1.267). Catalysed by 1-deoxy-D-xylulose-5-phosphate reductoisomerase: dxr (L0Z57_04915).
3) 2-C-Methyl-D-erythritol 4-phosphate <=> 4-(Cytidine 5'-diphospho)-2-C-methyl-D-erythritol. 2-C-Methyl-D-erythritol 4-phosphate + CTP <=> 4-(Cytidine 5'-diphospho)-2-C-methyl-D-erythritol + Diphosphate (R05633, EC 2.7.7.60). Catalysed by 2-C-methyl-D-erythritol 4-phosphate cytidylyltransferase / 2-C-methyl-D-erythritol 2,4-cyclodiphosphate synthase: L0Z57_05675.
4) 4-(Cytidine 5'-diphospho)-2-C-methyl-D-erythritol <=> 2-Phospho-4-(cytidine 5'-diphospho)-2-C-methyl-D-erythritol. 4-(Cytidine 5'-diphospho)-2-C-methyl-D-erythritol + ATP <=> 2-Phospho-4-(cytidine 5'-diphospho)-2-C-methyl-D-erythritol + ADP (R05634, EC 2.7.1.148). Catalysed by 4-diphosphocytidyl-2-C-methyl-D-erythritol kinase: L0Z57_01805.
5) 2-Phospho-4-(cytidine 5'-diphospho)-2-C-methyl-D-erythritol <=> 2-C-Methyl-D-erythritol 2,4-cyclodiphosphate. 2-Phospho-4-(cytidine 5'-diphospho)-2-C-methyl-D-erythritol <=> 2-C-Methyl-D-erythritol 2,4-cyclodiphosphate + CMP (R05637, EC 4.6.1.12). Catalysed by 2-C-methyl-D-erythritol 4-phosphate cytidylyltransferase / 2-C-methyl-D-erythritol 2,4-cyclodiphosphate synthase: L0Z57_05675.
6) 2-C-Methyl-D-erythritol 2,4-cyclodiphosphate <=> 1-Hydroxy-2-methyl-2-butenyl 4-diphosphate. 2-C-Methyl-D-erythritol 2,4-cyclodiphosphate + 2 Reduced ferredoxin <=> 1-Hydroxy-2-methyl-2-butenyl 4-diphosphate + H2O + 2 Oxidized ferredoxin (R08689, EC 1.17.7.1). Catalysed by (E)-4-hydroxy-3-methylbut-2-enyl-diphosphate synthase: ispG (L0Z57_00565). Alternatively: 1-Hydroxy-2-methyl-2-butenyl 4-diphosphate + H2O + Oxidized flavodoxin <=> 2-C-Methyl-D-erythritol 2,4-cyclodiphosphate + Reduced flavodoxin (R10859, EC 1.17.7.3). Catalysed by (E)-4-hydroxy-3-methylbut-2-enyl-diphosphate synthase: ispG.
7) 1-Hydroxy-2-methyl-2-butenyl 4-diphosphate <=> Isopentenyl diphosphate. 1-Hydroxy-2-methyl-2-butenyl 4-diphosphate + 2 Reduced ferredoxin + 2 H+ <=> Isopentenyl diphosphate + 2 Oxidized ferredoxin + H2O (R05884, EC 1.17.7.4). Catalysed by 4-hydroxy-3-methylbut-2-en-1-yl diphosphate reductase: ispH (L0Z57_06330).
8) Isopentenyl diphosphate <=> Dimethylallyl diphosphate. Reaction R01123. No gene is listed for this step.

De novo pyrimidine biosynthesis, glutamine (+ PRPP) => UMP (module M00051, partly present)
1) L-Glutamine <=> Carbamoyl phosphate. 2 ATP + L-Glutamine + HCO3- + H2O <=> 2 ADP + Orthophosphate + L-Glutamate + Carbamoyl phosphate (R00575, EC 6.3.5.5). Catalysed by carbamoyl-phosphate synthase large subunit: carB (L0Z57_06420); carbamoyl-phosphate synthase small subunit: carA (L0Z57_03405).
2) Carbamoyl phosphate <=> N-Carbamoyl-L-aspartate. Carbamoyl phosphate + L-Aspartate <=> Orthophosphate + N-Carbamoyl-L-aspartate (R01397, EC 2.1.3.2). Catalysed by aspartate carbamoyltransferase catalytic subunit: L0Z57_04435.
3) N-Carbamoyl-L-aspartate <=> (S)-Dihydroorotate. (S)-Dihydroorotate + H2O <=> N-Carbamoyl-L-aspartate (R01993, EC 3.5.2.3). Catalysed by dihydroorotase: L0Z57_01130.
4) (S)-Dihydroorotate <=> Orotate. (S)-Dihydroorotate + Quinone <=> Orotate + Hydroquinone (R01868, EC 1.3.5.2). Catalysed by dihydroorotate dehydrogenase: L0Z57_06160.
5) Orotate + 5-Phospho-alpha-D-ribose 1-diphosphate <=> Orotidine 5'-phosphate. Orotidine 5'-phosphate + Diphosphate <=> Orotate + 5-Phospho-alpha-D-ribose 1-diphosphate (R01870, EC 2.4.2.10). Catalysed by orotate phosphoribosyltransferase: pyrE (L0Z57_01120).
6) Orotidine 5'-phosphate <=> UMP. Orotidine 5'-phosphate <=> UMP + CO2 (R00965, EC 4.1.1.23). Catalysed by orotidine-5'-phosphate decarboxylase: pyrF (L0Z57_02285).

UDP-MurNAc biosynthesis, Fru-6P => UDP-MurNAc (module M00995, partly present)
1) D-Fructose 6-phosphate <=> D-Glucosamine 6-phosphate. L-Glutamine + D-Fructose 6-phosphate <=> L-Glutamate + D-Glucosamine 6-phosphate (R00768, EC 2.6.1.16). Catalysed by glutamine---fructose-6-phosphate transaminase (isomerizing): glmS (L0Z57_02650).
2) D-Glucosamine 6-phosphate <=> alpha-D-Glucosamine 1-phosphate. Reaction R02060. No gene is listed for this step.
3) alpha-D-Glucosamine 1-phosphate <=> N-Acetyl-alpha-D-glucosamine 1-phosphate. Acetyl-CoA + alpha-D-Glucosamine 1-phosphate <=> CoA + N-Acetyl-alpha-D-glucosamine 1-phosphate (R05332, EC 2.3.1.157). Catalysed by bifunctional UDP-N-acetylglucosamine pyrophosphorylase / glucosamine-1-phosphate N-acetyltransferase: glmU (L0Z57_00650).
4) N-Acetyl-alpha-D-glucosamine 1-phosphate <=> UDP-N-acetyl-alpha-D-glucosamine. UTP + N-Acetyl-alpha-D-glucosamine 1-phosphate <=> Diphosphate + UDP-N-acetyl-alpha-D-glucosamine (R00416, EC 2.7.7.23). Catalysed by bifunctional UDP-N-acetylglucosamine pyrophosphorylase / glucosamine-1-phosphate N-acetyltransferase: glmU.
5) UDP-N-acetyl-alpha-D-glucosamine <=> UDP-N-acetyl-3-(1-carboxyvinyl)-D-glucosamine. Phosphoenolpyruvate + UDP-N-acetyl-alpha-D-glucosamine <=> UDP-N-acetyl-3-(1-carboxyvinyl)-D-glucosamine + Orthophosphate (R00660, EC 2.5.1.7). Catalysed by UDP-N-acetylglucosamine 1-carboxyvinyltransferase: murA (L0Z57_05930).
6) UDP-N-acetyl-3-(1-carboxyvinyl)-D-glucosamine <=> UDP-N-acetylmuramate. UDP-N-acetylmuramate + NAD+ <=> UDP-N-acetyl-3-(1-carboxyvinyl)-D-glucosamine + NADH + H+ (R03191, EC 1.3.1.98). Catalysed by UDP-N-acetylmuramate dehydrogenase: murB (L0Z57_02685). Alternatively: UDP-N-acetylmuramate + NADP+ <=> UDP-N-acetyl-3-(1-carboxyvinyl)-D-glucosamine + NADPH + H+ (R03192, EC 1.3.1.98). Catalysed by UDP-N-acetylmuramate dehydrogenase: murB.

C1-unit interconversion, prokaryotes (module M00140, partly present)
1) Tetrahydrofolate <=> 5,10-Methylenetetrahydrofolate. 5,10-Methylenetetrahydrofolate + Glycine + H2O <=> Tetrahydrofolate + L-Serine (R00945, EC 2.1.2.1). Catalysed by glycine hydroxymethyltransferase: L0Z57_05160.
2) 5,10-Methylenetetrahydrofolate <=> 5,10-Methenyltetrahydrofolate. 5,10-Methylenetetrahydrofolate + NADP+ <=> 5,10-Methenyltetrahydrofolate + NADPH (R01220, EC 1.5.1.5). Catalysed by methylenetetrahydrofolate dehydrogenase (NADP+) / methenyltetrahydrofolate cyclohydrolase: folD (L0Z57_02755).
3) 5,10-Methenyltetrahydrofolate <=> 10-Formyltetrahydrofolate. 5,10-Methenyltetrahydrofolate + H2O <=> 10-Formyltetrahydrofolate + H+ (R01655, EC 3.5.4.9). Catalysed by methylenetetrahydrofolate dehydrogenase (NADP+) / methenyltetrahydrofolate cyclohydrolase: folD.
4) 10-Formyltetrahydrofolate <=> Tetrahydrofolate. Reaction R00943. No gene is listed for this step.

Fatty acid biosynthesis, initiation (module M00082, partly present)
1) Acetyl-CoA <=> Malonyl-CoA. Reaction R00742. No gene is listed for this step.
2) Malonyl-CoA <=> Malonyl-[acyl-carrier protein]. Malonyl-CoA + Acyl-carrier protein <=> CoA + Malonyl-[acyl-carrier protein] (R01626, EC 2.3.1.39). Catalysed by [acyl-carrier-protein] S-malonyltransferase: fabD (L0Z57_04295).
3) From the substrate of step 1: Acetyl-CoA <=> Acetyl-[acyl-carrier protein]. Reaction R01624. No gene is listed for this step.
4) Acetyl-[acyl-carrier protein] + Malonyl-[acyl-carrier protein] <=> Acetoacetyl-[acp]. Reaction R04355 (fabF), as in step 1 of module M00083.
* Alternative to steps 3-4: Acetyl-CoA + Malonyl-[acyl-carrier protein] <=> Acetoacetyl-[acp]. Acetyl-CoA + Malonyl-[acyl-carrier protein] <=> Acetoacetyl-[acp] + CoA + CO2 (R10707, EC 2.3.1.180). Catalysed by 3-oxoacyl-[acyl-carrier-protein] synthase III: L0Z57_04885.

C10-C20 isoprenoid biosynthesis, bacteria (module M00364, partly present)
1) Dimethylallyl diphosphate + Isopentenyl diphosphate <=> Geranyl diphosphate. Dimethylallyl diphosphate + Isopentenyl diphosphate <=> Diphosphate + Geranyl diphosphate (R01658, EC 2.5.1.1). Catalysed by farnesyl diphosphate synthase: L0Z57_05905.
2) Geranyl diphosphate + Isopentenyl diphosphate <=> trans,trans-Farnesyl diphosphate. Geranyl diphosphate + Isopentenyl diphosphate <=> Diphosphate + trans,trans-Farnesyl diphosphate (R02003, EC 2.5.1.10). Catalysed by farnesyl diphosphate synthase: L0Z57_05905.
3) trans,trans-Farnesyl diphosphate + Isopentenyl diphosphate <=> Geranylgeranyl diphosphate. Reaction R02061. No gene is listed for this step.

Further reactions
* Propanoyl-CoA <=> (S)-Methylmalonyl-CoA. ATP + Propanoyl-CoA + HCO3- <=> ADP + Orthophosphate + (S)-Methylmalonyl-CoA (R01859, EC 6.4.1.3). Catalysed by propionyl-CoA carboxylase alpha subunit: L0Z57_02155; propionyl-CoA carboxylase beta subunit: L0Z57_05730.
* L-Methionine <=> S-Adenosyl-L-methionine. Orthophosphate + Diphosphate + S-Adenosyl-L-methionine <=> ATP + L-Methionine + H2O (R00177, EC 2.5.1.6). Catalysed by S-adenosylmethionine synthetase: metK (L0Z57_00670).
* trans-Anhydromevalonate 5-phosphate <=> Isopentenyl phosphate. trans-Anhydromevalonate 5-phosphate <=> Isopentenyl phosphate + CO2 (R12895, EC 4.1.1.126). Catalysed by flavin prenyltransferase: L0Z57_02760.
* 2-Phosphoglycolate <=> Glycolate. 2-Phosphoglycolate + H2O <=> Glycolate + Orthophosphate (R01334, EC 3.1.3.18). Catalysed by phosphoglycolate phosphatase: L0Z57_06195.
* Glycine <=> Ammonia. Glycine + Tetrahydrofolate + NAD+ <=> 5,10-Methylenetetrahydrofolate + Ammonia + CO2 + NADH + H+ (R01221, EC 1.4.1.27). Catalysed by dihydrolipoyl dehydrogenase: lpdA.
* Demethylmenaquinol <=> Menaquinol. Demethylmenaquinol + S-Adenosyl-L-methionine <=> Menaquinol + S-Adenosyl-L-homocysteine (R09736, EC 2.1.1.163). Catalysed by demethylmenaquinone methyltransferase / 2-methoxy-6-polyprenyl-1,4-benzoquinol methylase: ubiE.
* UDP-glucose <=> UDP-glucuronate. UDP-glucose + H2O + 2 NAD+ <=> UDP-glucuronate + 2 NADH + 2 H+ (R00286, EC 1.1.1.22). Catalysed by UDPglucose 6-dehydrogenase: L0Z57_03070.
* L-Cystathionine <=> L-Homocysteine. L-Cystathionine + H2O <=> L-Homocysteine + Ammonia + Pyruvate (R01286, EC 4.4.1.13). Catalysed by cysteine-S-conjugate beta-lyase: metC (L0Z57_04575).
* Coproporphyrin III <=> Fe-coproporphyrin III. Fe-coproporphyrin III + 2 H+ <=> Coproporphyrin III + Fe2+ (R11329, EC 4.99.1.9). Catalysed by protoporphyrin/coproporphyrin ferrochelatase: hemH.
* (Z)-But-2-ene-1,2,3-tricarboxylate <=> (2S,3R)-3-Hydroxybutane-1,2,3-tricarboxylate. (2S,3R)-3-Hydroxybutane-1,2,3-tricarboxylate <=> (Z)-But-2-ene-1,2,3-tricarboxylate + H2O (R04425, EC 4.2.1.99). Catalysed by aconitate hydratase A / 2-methylisocitrate dehydratase: acnA.
* D-Mannose 6-phosphate <=> D-Mannose 1-phosphate (R01818, EC 5.4.2.8). Catalysed by phosphomannomutase: L0Z57_03460.
* Oxaloacetate <=> L-Aspartate. L-Aspartate + 2-Oxoglutarate <=> Oxaloacetate + L-Glutamate (R00355, EC 2.6.1.1). Catalysed by aspartate aminotransferase: L0Z57_05130.
* Glycine <=> 5-Aminolevulinate. Succinyl-CoA + Glycine <=> 5-Aminolevulinate + CoA + CO2 (R00830, EC 2.3.1.37). Catalysed by 5-aminolevulinate synthase: hemA (L0Z57_06350).
* N-Acetyl-L-glutamate <=> N-Acetyl-L-glutamate 5-phosphate. ATP + N-Acetyl-L-glutamate <=> ADP + N-Acetyl-L-glutamate 5-phosphate (R02649, EC 2.7.2.8). Catalysed by acetylglutamate kinase: argB (L0Z57_01215).
* N-Acetyl-L-glutamate 5-semialdehyde <=> N-Acetylornithine. N-Acetylornithine + 2-Oxoglutarate <=> N-Acetyl-L-glutamate 5-semialdehyde + L-Glutamate (R02283, EC 2.6.1.11). Catalysed by acetylornithine/N-succinyldiaminopimelate aminotransferase: L0Z57_02775, L0Z57_06370.
* Anthraniloyl-CoA <=> 2-Methylquinolin-4-ol. Anthraniloyl-CoA + 2 Malonyl-CoA <=> 2-Methylquinolin-4-ol + 3 CO2 + 3 CoA (R12049, EC 2.3.1.-). Catalysed by acyl carrier protein: acpP (L0Z57_05910).
* Pantetheine 4'-phosphate <=> Dephospho-CoA. ATP + Pantetheine 4'-phosphate <=> Diphosphate + Dephospho-CoA (R03035, EC 2.7.7.3). Catalysed by pantetheine-phosphate adenylyltransferase: coaD (L0Z57_02595).
* 3-Amino-2-oxopropyl phosphate <=> Pyridoxine phosphate. 3-Amino-2-oxopropyl phosphate + 1-Deoxy-D-xylulose 5-phosphate <=> Pyridoxine phosphate + Orthophosphate + 2 H2O (R05838, EC 2.6.99.2). Catalysed by pyridoxine 5-phosphate synthase: L0Z57_00310.
* Pyridoxine phosphate <=> Pyridoxal phosphate. Pyridoxine phosphate + Oxygen <=> Hydrogen peroxide + Pyridoxal phosphate (R00278, EC 1.4.3.5). Catalysed by pyridoxamine 5'-phosphate oxidase: pdxH (L0Z57_05745).
* IMP <=> Inosine. IMP + H2O <=> Inosine + Orthophosphate (R01126, EC 3.1.3.5). Catalysed by 5'/3'-nucleotidase: surE (L0Z57_05360).
* AMP <=> Adenosine. AMP + H2O <=> Adenosine + Orthophosphate (R00183, EC 3.1.3.5). Catalysed by 5'/3'-nucleotidase: surE.
* Thiamine <=> Thiamin diphosphate. ATP + Thiamine <=> AMP + Thiamin diphosphate (R00619, EC 2.7.6.2). Catalysed by thiamine pyrophosphokinase: L0Z57_02370.
* Ammonia <=> L-Glutamine. ATP + L-Glutamate + Ammonia <=> ADP + Orthophosphate + L-Glutamine (R00253, EC 6.3.1.2). Catalysed by glutamine synthetase: L0Z57_06555.
* (2R)-3-Sulfolactate <=> 3-Sulfopyruvate. (2R)-3-Sulfolactate + NAD+ <=> 3-Sulfopyruvate + NADH + H+ (R07136, EC 1.1.1.37). Catalysed by malate dehydrogenase: mdh.
* L-Tyrosine <=> 3-(4-Hydroxyphenyl)pyruvate. L-Tyrosine + 2-Oxoglutarate <=> 3-(4-Hydroxyphenyl)pyruvate + L-Glutamate (R00734, EC 2.6.1.1). Catalysed by aspartate aminotransferase: L0Z57_05130.
* Dephospho-CoA <=> CoA. ATP + Dephospho-CoA <=> ADP + CoA (R00130, EC 2.7.1.24). Catalysed by dephospho-CoA kinase: coaE (L0Z57_00915).
* 1D-myo-Inositol 3-phosphate <=> myo-Inositol. 1D-myo-Inositol 3-phosphate + H2O <=> myo-Inositol + Orthophosphate (R01187, EC 3.1.3.25). Catalysed by myo-inositol-1(or 4)-monophosphatase: L0Z57_06355.
* Dihydrolipoylprotein <=> Lipoylprotein. Dihydrolipoylprotein + NAD+ <=> Lipoylprotein + NADH + H+ (R03815, EC 1.8.1.4). Catalysed by dihydrolipoyl dehydrogenase: lpdA.
* 1-Acyl-sn-glycerol 3-phosphate <=> Phosphatidate. Phosphatidate + CoA <=> 1-Acyl-sn-glycerol 3-phosphate + Acyl-CoA (R02241, EC 2.3.1.51). Catalysed by 1-acyl-sn-glycerol-3-phosphate acyltransferase: L0Z57_05700.
* GMP <=> Guanosine. GMP + H2O <=> Guanosine + Orthophosphate (R01227, EC 3.1.3.5). Catalysed by 5'/3'-nucleotidase: surE.
* Phenylpyruvate <=> L-Phenylalanine. L-Phenylalanine + 2-Oxoglutarate <=> Phenylpyruvate + L-Glutamate (R00694, EC 2.6.1.1). Catalysed by aspartate aminotransferase: L0Z57_05130.
